One subsystem of M_tuberculosis_iNJ661m (ankueken/network_reduction_by_balanced_complexes), a genome-scale metabolic model of an organism or community that the file does not name: 66 reactions.
The model file names no subsystems; reactions are grouped by the subsystem or pathway that their identifiers have in BiGG, VMH, KEGG or MetaCyc, so a group may be only a fragment of its pathway.

1. H+-exporting ATPase, EC 3.6.3.6
   ATP C10H12N5O13P3 [cytosol] + H2O [cytosol] + H+ [cytosol] -> ADP C10H12N5O10P2 [cytosol] + 2 H+ [extracellular space] + Phosphate [cytosol]

2. Citrate transport via ABC system
   ATP C10H12N5O13P3 [cytosol] + Citrate [extracellular space] + H2O [cytosol] -> ADP C10H12N5O10P2 [cytosol] + Citrate [cytosol] + H+ [cytosol] + Phosphate [cytosol]

3. COAt
   CoA [extracellular space] -> CoA [cytosol]

4. Iron (III) transport via ABC system, EC 3.6.3.30
   ATP C10H12N5O13P3 [cytosol] + Iron (Fe3+) [extracellular space] + H2O [cytosol] -> ADP C10H12N5O10P2 [cytosol] + Iron (Fe3+) [cytosol] + H+ [cytosol] + Phosphate [cytosol]

5. D-glucose transport via ABC system, EC 3.6.3.17
   ATP C10H12N5O13P3 [cytosol] + D-Glucose [extracellular space] + H2O [cytosol] -> ADP C10H12N5O10P2 [cytosol] + D-Glucose [cytosol] + H+ [cytosol] + Phosphate [cytosol]

6. L LACt3
   H+ [extracellular space] + L-Lactate [cytosol] -> H+ [cytosol] + L-Lactate [extracellular space]

7. Phosphate transport via ABC system, EC 3.6.3.27
   ATP C10H12N5O13P3 [cytosol] + H2O [cytosol] + Phosphate [extracellular space] -> ADP C10H12N5O10P2 [cytosol] + H+ [cytosol] + 2 Phosphate [cytosol]

8. L-proline transport via ABC system
   ATP C10H12N5O13P3 [cytosol] + H2O [cytosol] + L-Proline [extracellular space] -> ADP C10H12N5O10P2 [cytosol] + H+ [cytosol] + Phosphate [cytosol] + L-Proline [cytosol]

9. Sulfate transport via ABC system, EC 3.6.3.25
   ATP C10H12N5O13P3 [cytosol] + H2O [cytosol] + Sulfate [extracellular space] -> ADP C10H12N5O10P2 [cytosol] + H+ [cytosol] + Phosphate [cytosol] + Sulfate [cytosol]

10. COAt
   CoA [cytosol] -> CoA [extracellular space]

11. MNXR68734
   4-Hydroxy-benzyl alcohol [extracellular space] -> 4-Hydroxy-benzyl alcohol [cytosol]

12. MNXR68734
   4-Hydroxy-benzyl alcohol [cytosol] -> 4-Hydroxy-benzyl alcohol [extracellular space]

13. L-arabinose transport via ABC system, EC 3.6.3.17
   L-Arabinose [extracellular space] + ATP C10H12N5O13P3 [cytosol] + H2O [cytosol] -> ADP C10H12N5O10P2 [cytosol] + L-Arabinose [cytosol] + H+ [cytosol] + Phosphate [cytosol]

14. L-arabinose transport via proton symport
   L-Arabinose [cytosol] + H+ [cytosol] -> L-Arabinose [extracellular space] + H+ [extracellular space]

15. L-arabinose transport via proton symport
   L-Arabinose [extracellular space] + H+ [extracellular space] -> L-Arabinose [cytosol] + H+ [cytosol]

16. L asparagine reversible transport via proton symport
   L-Asparagine [extracellular space] + H+ [extracellular space] -> L-Asparagine [cytosol] + H+ [cytosol]

17. L asparagine reversible transport via proton symport
   L-Asparagine [cytosol] + H+ [cytosol] -> L-Asparagine [extracellular space] + H+ [extracellular space]

18. L aspartate reversible transport via proton symport
   L-Aspartate [extracellular space] + H+ [extracellular space] -> L-Aspartate [cytosol] + H+ [cytosol]

19. L aspartate reversible transport via proton symport
   L-Aspartate [cytosol] + H+ [cytosol] -> L-Aspartate [extracellular space] + H+ [extracellular space]

20. Beta Alanine transport in via proton symport
   Beta-Alanine [extracellular space] + H+ [extracellular space] -> Beta-Alanine [cytosol] + H+ [cytosol]

21. Beta Alanine transport in via proton symport
   Beta-Alanine [cytosol] + H+ [cytosol] -> Beta-Alanine [extracellular space] + H+ [extracellular space]

22. Calcium transport inout via proton antiporter
   Calcium [cytosol] + H+ [extracellular space] -> Calcium [extracellular space] + H+ [cytosol]

23. Calcium transport inout via proton antiporter
   Calcium [extracellular space] + H+ [cytosol] -> Calcium [cytosol] + H+ [extracellular space]

24. Copper transport via ABC system, EC 3.6.3.4
   ATP C10H12N5O13P3 [cytosol] + Copper [extracellular space] + H2O [cytosol] -> ADP C10H12N5O10P2 [cytosol] + Copper [cytosol] + H+ [cytosol] + Phosphate [cytosol]

25. Copper export via ATPase, EC 3.6.3, 3.6.3.4
   ATP C10H12N5O13P3 [cytosol] + Copper [cytosol] + H2O [cytosol] -> ADP C10H12N5O10P2 [cytosol] + Copper [extracellular space] + H+ [cytosol] + Phosphate [cytosol]

26. D-alanine transport via proton symport
   D-Alanine [extracellular space] + H+ [extracellular space] -> D-Alanine [cytosol] + H+ [cytosol]

27. D-alanine transport via proton symport
   D-Alanine [cytosol] + H+ [cytosol] -> D-Alanine [extracellular space] + H+ [extracellular space]

28. Fumarate reversible transport via symport
   Fumarate [extracellular space] + H+ [extracellular space] -> Fumarate [cytosol] + H+ [cytosol]

29. Fumarate reversible transport via symport
   Fumarate [cytosol] + H+ [cytosol] -> Fumarate [extracellular space] + H+ [extracellular space]

30. L glutamate transport via proton symport  reversible
   L-Glutamate [extracellular space] + H+ [extracellular space] -> L-Glutamate [cytosol] + H+ [cytosol]

31. L glutamate transport via proton symport  reversible
   L-Glutamate [cytosol] + H+ [cytosol] -> L-Glutamate [extracellular space] + H+ [extracellular space]

32. H2CO3TP
   Carbonic acid [extracellular space] -> Carbonic acid [cytosol]

33. H2CO3TP
   Carbonic acid [cytosol] -> Carbonic acid [extracellular space]

34. Hydrogen transport
   Hydrogen [cytosol] -> Hydrogen [extracellular space]

35. Hydrogen transport
   Hydrogen [extracellular space] -> Hydrogen [cytosol]

36. L histidine reversible transport via proton symport
   H+ [extracellular space] + L-Histidine [extracellular space] -> H+ [cytosol] + L-Histidine [cytosol]

37. L histidine reversible transport via proton symport
   H+ [cytosol] + L-Histidine [cytosol] -> H+ [extracellular space] + L-Histidine [extracellular space]

38. Indoleacetaldehyde transport  extracellular
   Indole 3 acetaldehyde C10H9NO [cytosol] -> Indole 3 acetaldehyde C10H9NO [extracellular space]

39. Indoleacetaldehyde transport  extracellular
   Indole 3 acetaldehyde C10H9NO [extracellular space] -> Indole 3 acetaldehyde C10H9NO [cytosol]

40. L isoleucine reversible transport via proton symport
   H+ [extracellular space] + L-Isoleucine [extracellular space] -> H+ [cytosol] + L-Isoleucine [cytosol]

41. L isoleucine reversible transport via proton symport
   H+ [cytosol] + L-Isoleucine [cytosol] -> H+ [extracellular space] + L-Isoleucine [extracellular space]

42. Potassium ABC transporter, EC 3.6.3.10, 3.6.3.12
   ATP C10H12N5O13P3 [cytosol] + H2O [cytosol] + Potassium [extracellular space] -> ADP C10H12N5O10P2 [cytosol] + H+ [cytosol] + Potassium [cytosol] + Phosphate [cytosol]

43. NAKtr
   Potassium [cytosol] + Sodium [extracellular space] -> Potassium [extracellular space] + Sodium [cytosol]

44. NAKtr
   Potassium [extracellular space] + Sodium [cytosol] -> Potassium [cytosol] + Sodium [extracellular space]

45. L leucine reversible transport via proton symport
   H+ [extracellular space] + L-Leucine [extracellular space] -> H+ [cytosol] + L-Leucine [cytosol]

46. L leucine reversible transport via proton symport
   H+ [cytosol] + L-Leucine [cytosol] -> H+ [extracellular space] + L-Leucine [extracellular space]

47. L malate reversible transport via proton symport
   H+ [extracellular space] + L-Malate [extracellular space] -> H+ [cytosol] + L-Malate [cytosol]

48. L malate reversible transport via proton symport
   H+ [cytosol] + L-Malate [cytosol] -> H+ [extracellular space] + L-Malate [extracellular space]

49. PACt2r
   H+ [extracellular space] + Phenylacetic acid [extracellular space] -> H+ [cytosol] + Phenylacetic acid [cytosol]

50. PACt2r
   H+ [cytosol] + Phenylacetic acid [cytosol] -> H+ [extracellular space] + Phenylacetic acid [extracellular space]

51. PHDCAt
   Phenol palmitic acid [extracellular space] -> Phenol palmitic acid [cytosol]

52. PHDCAt
   Phenol palmitic acid [cytosol] -> Phenol palmitic acid [extracellular space]

53. L phenylalanine reversible transport via proton symport
   H+ [extracellular space] + L-Phenylalanine [extracellular space] -> H+ [cytosol] + L-Phenylalanine [cytosol]

54. L phenylalanine reversible transport via proton symport
   H+ [cytosol] + L-Phenylalanine [cytosol] -> H+ [extracellular space] + L-Phenylalanine [extracellular space]

55. L serine reversible transport via proton symport
   H+ [extracellular space] + L-Serine [extracellular space] -> H+ [cytosol] + L-Serine [cytosol]

56. L serine reversible transport via proton symport
   H+ [cytosol] + L-Serine [cytosol] -> H+ [extracellular space] + L-Serine [extracellular space]

57. SKMt2
   H+ [extracellular space] + Shikimate [extracellular space] -> H+ [cytosol] + Shikimate [cytosol]

58. SKMt2
   H+ [cytosol] + Shikimate [cytosol] -> H+ [extracellular space] + Shikimate [extracellular space]

59. L threonine reversible transport via proton symport
   H+ [extracellular space] + L-Threonine [extracellular space] -> H+ [cytosol] + L-Threonine [cytosol]

60. L threonine reversible transport via proton symport
   H+ [cytosol] + L-Threonine [cytosol] -> H+ [extracellular space] + L-Threonine [extracellular space]

61. L tryptophan reversible transport via proton symport
   H+ [extracellular space] + L-Tryptophan [extracellular space] -> H+ [cytosol] + L-Tryptophan [cytosol]

62. L tryptophan reversible transport via proton symport
   H+ [cytosol] + L-Tryptophan [cytosol] -> H+ [extracellular space] + L-Tryptophan [extracellular space]

63. L tyrosine reversible transport via proton symport
   H+ [extracellular space] + L-Tyrosine [extracellular space] -> H+ [cytosol] + L-Tyrosine [cytosol]

64. L tyrosine reversible transport via proton symport
   H+ [cytosol] + L-Tyrosine [cytosol] -> H+ [extracellular space] + L-Tyrosine [extracellular space]

65. L valine reversible transport via proton symport
   H+ [extracellular space] + L-Valine [extracellular space] -> H+ [cytosol] + L-Valine [cytosol]

66. L valine reversible transport via proton symport
   H+ [cytosol] + L-Valine [cytosol] -> H+ [extracellular space] + L-Valine [extracellular space]

Subsystem: Transport